# Metabolic pathways - Burkholderia mallei 23344 (part 3 of 10)
KEGG pathway bmal01100
Organism: Burkholderia mallei 23344 (Prokaryotes > Bacteria > Betaproteobacteria > Burkholderia)
Genes are placed on KEGG's reference pathway by orthology. The organism may not use every step.

Ubiquinone biosynthesis, O2-independent, prokaryotes, chorismate (+ polyprenyl-PP) => ubiquinol (module M00989, complete in this genome)
(7) 2-Methoxy-6-all-trans-polyprenyl-1,4-benzoquinol <=> 5-Methoxy-2-methyl-3-(all-trans-polyprenyl)benzene-1,4-diol. Reaction R09737 (DM55_1589), as in step 7 of module M00117.
(8) 5-Methoxy-2-methyl-3-(all-trans-polyprenyl)benzene-1,4-diol <=> 3-Demethylubiquinol. 5-Methoxy-2-methyl-3-(all-trans-polyprenyl)benzene-1,4-diol + Prephenate + Acceptor <=> 3-Demethylubiquinol + Phenylpyruvate + CO2 + Reduced acceptor (R13441, EC 1.97.1.15). Catalysed by 2-(all-trans-polyprenyl)phenol 6-hydroxylase (prephenate) UbiU: DM55_1994; 2-(all-trans-polyprenyl)phenol 6-hydroxylase (prephenate) UbiV: DM55_1995.
(9) 3-Demethylubiquinol <=> Ubiquinol. Reaction R12657 (ubiG), as in step 9 of module M00117.

PreQ1 biosynthesis, GTP => 7-Aminomethyl-7-deazaguanine (module M00988, complete in this genome)
(1) GTP <=> Formamidopyrimidine nucleoside triphosphate. Reaction R00428 (folE, DM55_4571, DM55_4715, folE2), as in step 1 of module M00126.
(2) Formamidopyrimidine nucleoside triphosphate <=> 2,5-Diaminopyrimidine nucleoside triphosphate. Reaction R05046 (folE, DM55_4571, DM55_4715, folE2), as in step 2 of module M00126.
(3) 2,5-Diaminopyrimidine nucleoside triphosphate <=> 2,5-Diamino-6-(5'-triphosphoryl-3',4'-trihydroxy-2'-oxopentyl)-amino-4-oxopyrimidine. Reaction R05048 (folE, DM55_4571, DM55_4715, folE2), as in step 3 of module M00126.
(4) 2,5-Diamino-6-(5'-triphosphoryl-3',4'-trihydroxy-2'-oxopentyl)-amino-4-oxopyrimidine <=> 7,8-Dihydroneopterin 3'-triphosphate. Reaction R04639 (folE, DM55_4571, DM55_4715, folE2), as in step 4 of module M00126.
(5) 7,8-Dihydroneopterin 3'-triphosphate <=> 6-Carboxy-5,6,7,8-tetrahydropterin. 7,8-Dihydroneopterin 3'-triphosphate + H2O <=> 6-Carboxy-5,6,7,8-tetrahydropterin + Acetaldehyde + Triphosphate (R09959, EC 4.1.2.50). Catalysed by 6-pyruvoyltetrahydropterin/6-carboxytetrahydropterin synthase: queD (DM55_1559).
(6) 6-Carboxy-5,6,7,8-tetrahydropterin <=> 7-Carboxy-7-carbaguanine. 6-Carboxy-5,6,7,8-tetrahydropterin <=> 7-Carboxy-7-carbaguanine + Ammonia (R10002, EC 4.3.99.3). Catalysed by 7-carboxy-7-deazaguanine synthase: DM55_1558.
(7) 7-Carboxy-7-carbaguanine <=> 7-Cyano-7-carbaguanine. 2 ATP + Ammonia + 7-Carboxy-7-carbaguanine <=> 2 AMP + 2 Diphosphate + 7-Cyano-7-carbaguanine (R09978, EC 6.3.4.20). Catalysed by 7-cyano-7-deazaguanine synthase: queC (DM55_1557).
(8) 7-Cyano-7-carbaguanine <=> 7-Aminomethyl-7-carbaguanine. 7-Aminomethyl-7-carbaguanine + 2 NADP+ <=> 7-Cyano-7-carbaguanine + 2 NADPH + 2 H+ (R07605, EC 1.7.1.13). Catalysed by 7-cyano-7-deazaguanine reductase: queF (DM55_1584).

Shikimate pathway, phosphoenolpyruvate + erythrose-4P => chorismate (module M00022, complete in this genome)
(1) Phosphoenolpyruvate + D-Erythrose 4-phosphate <=> 2-Dehydro-3-deoxy-D-arabino-heptonate 7-phosphate. Phosphoenolpyruvate + D-Erythrose 4-phosphate + H2O <=> 2-Dehydro-3-deoxy-D-arabino-heptonate 7-phosphate + Orthophosphate (R01826, EC 2.5.1.54). Catalysed by 3-deoxy-7-phosphoheptulonate synthase: DM55_1445, DM55_4540.
(2) 2-Dehydro-3-deoxy-D-arabino-heptonate 7-phosphate <=> 3-Dehydroquinate. 2-Dehydro-3-deoxy-D-arabino-heptonate 7-phosphate <=> 3-Dehydroquinate + Orthophosphate (R03083, EC 4.2.3.4). Catalysed by 3-dehydroquinate synthase: aroB (DM55_1261).
(3) 3-Dehydroquinate <=> 3-Dehydroshikimate. 3-Dehydroquinate <=> 3-Dehydroshikimate + H2O (R03084, EC 4.2.1.10). Catalysed by 3-dehydroquinate dehydratase II: aroQ (DM55_692).
(4) 3-Dehydroshikimate <=> Shikimate. Shikimate + NADP+ <=> 3-Dehydroshikimate + NADPH + H+ (R02413, EC 1.1.1.25). Catalysed by shikimate dehydrogenase: aroE (DM55_686).
(5) Shikimate <=> Shikimate 3-phosphate. ATP + Shikimate <=> ADP + Shikimate 3-phosphate (R02412, EC 2.7.1.71). Catalysed by shikimate kinase: DM55_1262.
(6) Shikimate 3-phosphate <=> 5-O-(1-Carboxyvinyl)-3-phosphoshikimate. Phosphoenolpyruvate + Shikimate 3-phosphate <=> Orthophosphate + 5-O-(1-Carboxyvinyl)-3-phosphoshikimate (R03460, EC 2.5.1.19). Catalysed by 3-phosphoshikimate 1-carboxyvinyltransferase: aroA (DM55_1636), DM55_1637, aroA (DM55_1830).
(7) 5-O-(1-Carboxyvinyl)-3-phosphoshikimate <=> Chorismate. 5-O-(1-Carboxyvinyl)-3-phosphoshikimate <=> Chorismate + Orthophosphate (R01714, EC 4.2.3.5). Catalysed by chorismate synthase: aroC (DM55_2163).

Betaine degradation, bacteria, betaine => pyruvate (module M00975, complete in this genome)
(1) Betaine <=> N,N-Dimethylglycine. Betaine + NADH + H+ + Oxygen <=> N,N-Dimethylglycine + NAD+ + Formaldehyde + H2O (R13016, EC 1.14.13.251). Catalysed by glycine betaine monooxygenase A: DM55_4061; glycine betaine monooxygenase B: DM55_4062.
(2) N,N-Dimethylglycine <=> Sarcosine. N,N-Dimethylglycine + 2 Oxidized ferredoxin + H2O <=> Sarcosine + Formaldehyde + 2 Reduced ferredoxin + 2 H+ (R13028, EC 1.5.7.3). Catalysed by N,N-dimethylglycine/sarcosine dehydrogenase: DM55_4057; N,N-dimethylglycine/sarcosine dehydrogenase ferredoxin subunit: DM55_4058; N,N-dimethylglycine/sarcosine catabolism electron transfer flavoprotein subunit alpha: DM55_4059; N,N-dimethylglycine/sarcosine catabolism electron transfer flavoprotein subunit beta: DM55_4060.
(3) Sarcosine <=> Glycine. Sarcosine + H2O + Oxygen <=> Glycine + Formaldehyde + Hydrogen peroxide (R00610, EC 1.5.3.1). Catalysed by sarcosine oxidase, subunit alpha: DM55_4454; sarcosine oxidase, subunit gamma: DM55_4455. Alternatively: Sarcosine + Tetrahydrofolate + Oxygen <=> Glycine + 5,10-Methylenetetrahydrofolate + Hydrogen peroxide (R12967, EC 1.5.3.24). Catalysed by sarcosine oxidase, subunit alpha: DM55_4454; sarcosine oxidase, subunit gamma: DM55_4455. Alternatively: Sarcosine + 2 Oxidized ferredoxin + H2O <=> Glycine + Formaldehyde + 2 Reduced ferredoxin + 2 H+ (R13029, EC 1.5.7.3). Catalysed by N,N-dimethylglycine/sarcosine dehydrogenase: DM55_4057; N,N-dimethylglycine/sarcosine dehydrogenase ferredoxin subunit: DM55_4058; N,N-dimethylglycine/sarcosine catabolism electron transfer flavoprotein subunit alpha: DM55_4059; N,N-dimethylglycine/sarcosine catabolism electron transfer flavoprotein subunit beta: DM55_4060.
(4) Glycine <=> L-Serine. 5,10-Methylenetetrahydrofolate + Glycine + H2O <=> Tetrahydrofolate + L-Serine (R00945, EC 2.1.2.1). Catalysed by glycine hydroxymethyltransferase: DM55_2380, glyA2 (DM55_4054).
(5) L-Serine <=> Pyruvate. L-Serine <=> Pyruvate + Ammonia (R00220, EC 4.3.1.17, 4.3.1.19). Catalysed by L-serine dehydratase: DM55_1122; threonine dehydratase: psdht (DM55_147), ilvA (DM55_1585).

UDP-MurNAc biosynthesis, Fru-6P => UDP-MurNAc (module M00995, complete in this genome)
(1) D-Fructose 6-phosphate <=> D-Glucosamine 6-phosphate. L-Glutamine + D-Fructose 6-phosphate <=> L-Glutamate + D-Glucosamine 6-phosphate (R00768, EC 2.6.1.16). Catalysed by glutamine---fructose-6-phosphate transaminase (isomerizing): DM55_1026, glmS (DM55_2699), glmS (DM55_575).
(2) D-Glucosamine 6-phosphate <=> alpha-D-Glucosamine 1-phosphate. alpha-D-Glucosamine 1-phosphate <=> D-Glucosamine 6-phosphate (R02060, EC 5.4.2.10). Catalysed by phosphoglucosamine mutase: glmM (DM55_2752).
(3) alpha-D-Glucosamine 1-phosphate <=> N-Acetyl-alpha-D-glucosamine 1-phosphate. Acetyl-CoA + alpha-D-Glucosamine 1-phosphate <=> CoA + N-Acetyl-alpha-D-glucosamine 1-phosphate (R05332, EC 2.3.1.157). Catalysed by bifunctional UDP-N-acetylglucosamine pyrophosphorylase / glucosamine-1-phosphate N-acetyltransferase: glmU (DM55_576).
(4) N-Acetyl-alpha-D-glucosamine 1-phosphate <=> UDP-N-acetyl-alpha-D-glucosamine. UTP + N-Acetyl-alpha-D-glucosamine 1-phosphate <=> Diphosphate + UDP-N-acetyl-alpha-D-glucosamine (R00416, EC 2.7.7.23). Catalysed by bifunctional UDP-N-acetylglucosamine pyrophosphorylase / glucosamine-1-phosphate N-acetyltransferase: glmU.
(5) UDP-N-acetyl-alpha-D-glucosamine <=> UDP-N-acetyl-3-(1-carboxyvinyl)-D-glucosamine. Phosphoenolpyruvate + UDP-N-acetyl-alpha-D-glucosamine <=> UDP-N-acetyl-3-(1-carboxyvinyl)-D-glucosamine + Orthophosphate (R00660, EC 2.5.1.7). Catalysed by UDP-N-acetylglucosamine 1-carboxyvinyltransferase: murA (DM55_1234), DM55_4279.
(6) UDP-N-acetyl-3-(1-carboxyvinyl)-D-glucosamine <=> UDP-N-acetylmuramate. UDP-N-acetylmuramate + NAD+ <=> UDP-N-acetyl-3-(1-carboxyvinyl)-D-glucosamine + NADH + H+ (R03191, EC 1.3.1.98). Catalysed by UDP-N-acetylmuramate dehydrogenase: murB (DM55_1768). Alternatively: UDP-N-acetylmuramate + NADP+ <=> UDP-N-acetyl-3-(1-carboxyvinyl)-D-glucosamine + NADPH + H+ (R03192, EC 1.3.1.98). Catalysed by UDP-N-acetylmuramate dehydrogenase: murB.

Tryptophan biosynthesis, chorismate => tryptophan (module M00023, complete in this genome)
(1) Chorismate <=> Anthranilate. Chorismate + Ammonia <=> Anthranilate + Pyruvate + H2O (R00985, EC 4.1.3.27). Catalysed by anthranilate synthase component I: trpE (DM55_4114); anthranilate synthase component II: DM55_4113. Alternatively: Chorismate + L-Glutamine <=> Anthranilate + Pyruvate + L-Glutamate (R00986, EC 4.1.3.27). Catalysed by anthranilate synthase component I: trpE; anthranilate synthase component II: DM55_4113.
(2) Anthranilate <=> N-(5-Phospho-D-ribosyl)anthranilate. N-(5-Phospho-D-ribosyl)anthranilate + Diphosphate <=> Anthranilate + 5-Phospho-alpha-D-ribose 1-diphosphate (R01073, EC 2.4.2.18). Catalysed by anthranilate phosphoribosyltransferase: trpD (DM55_4112).
(3) N-(5-Phospho-D-ribosyl)anthranilate <=> 1-(2-Carboxyphenylamino)-1-deoxy-D-ribulose 5-phosphate (R03509, EC 5.3.1.24). Catalysed by phosphoribosylanthranilate isomerase: DM55_3299.
(4) 1-(2-Carboxyphenylamino)-1-deoxy-D-ribulose 5-phosphate <=> Indoleglycerol phosphate. 1-(2-Carboxyphenylamino)-1-deoxy-D-ribulose 5-phosphate <=> Indoleglycerol phosphate + CO2 + H2O (R03508, EC 4.1.1.48). Catalysed by indole-3-glycerol phosphate synthase: DM55_4111.
(5) Indoleglycerol phosphate <=> L-Tryptophan. L-Serine + Indoleglycerol phosphate <=> L-Tryptophan + D-Glyceraldehyde 3-phosphate + H2O (R02722, EC 4.2.1.20). Catalysed by tryptophan synthase alpha chain: trpA (DM55_3296); tryptophan synthase beta chain: trpB (DM55_3298).

Ornithine biosynthesis, glutamate => ornithine (module M00028, complete in this genome)
(1) L-Glutamate <=> N-Acetyl-L-glutamate. Acetyl-CoA + L-Glutamate <=> CoA + N-Acetyl-L-glutamate (R00259, EC 2.3.1.1). Catalysed by glutamate N-acetyltransferase / amino-acid N-acetyltransferase: argJ (DM55_734); amino-acid N-acetyltransferase: argA (DM55_2207).
(2) N-Acetyl-L-glutamate <=> N-Acetyl-L-glutamate 5-phosphate. ATP + N-Acetyl-L-glutamate <=> ADP + N-Acetyl-L-glutamate 5-phosphate (R02649, EC 2.7.2.8). Catalysed by acetylglutamate kinase: argB (DM55_451).
(3) N-Acetyl-L-glutamate 5-phosphate <=> N-Acetyl-L-glutamate 5-semialdehyde. N-Acetyl-L-glutamate 5-semialdehyde + Orthophosphate + NADP+ <=> N-Acetyl-L-glutamate 5-phosphate + NADPH + H+ (R03443, EC 1.2.1.38). Catalysed by N-acetyl-gamma-glutamyl-phosphate reductase: argC (DM55_1339).
(4) N-Acetyl-L-glutamate 5-semialdehyde <=> N-Acetylornithine. N-Acetylornithine + 2-Oxoglutarate <=> N-Acetyl-L-glutamate 5-semialdehyde + L-Glutamate (R02283, EC 2.6.1.11). Catalysed by acetylornithine/N-succinyldiaminopimelate aminotransferase: DM55_2020, argD.
(5) N-Acetylornithine <=> L-Ornithine. N-Acetylornithine + H2O <=> Acetate + L-Ornithine (R00669, EC 3.5.1.16). Catalysed by acetylornithine deacetylase: argE (DM55_146). Alternatively: N-Acetylornithine + L-Glutamate <=> L-Ornithine + N-Acetyl-L-glutamate (R02282, EC 2.3.1.35). Catalysed by glutamate N-acetyltransferase / amino-acid N-acetyltransferase: argJ.

Glyoxylate cycle (module M00012, complete in this genome)
(1) Acetyl-CoA + Oxaloacetate <=> Citrate. Reaction R00351 (DM55_1508, gltA, DM55_3914), as in step 1 of module M00009.
(2) Citrate <=> cis-Aconitate. Reaction R01325 (acnA), as in step 2 of module M00009.
(3) cis-Aconitate <=> Isocitrate. Reaction R01900 (acnA), as in step 2 of module M00009.
(4) Isocitrate <=> Glyoxylate. Isocitrate <=> Succinate + Glyoxylate (R00479, EC 4.1.3.1). Catalysed by isocitrate/methylisocitrate lyase: aceA.
(5) Acetyl-CoA + Glyoxylate <=> (S)-Malate. (S)-Malate + CoA <=> Acetyl-CoA + H2O + Glyoxylate (R00472, EC 2.3.3.9). Catalysed by malate synthase: aceB (DM55_241).
(6) (S)-Malate <=> Oxaloacetate. Reaction R00342 (mdh), as in step 10 of module M00009.

Threonine biosynthesis, aspartate => homoserine => threonine (module M00018, complete in this genome)
(1) L-Aspartate <=> 4-Phospho-L-aspartate. Reaction R00480 (DM55_295), as in step 1 of module M00016.
(2) 4-Phospho-L-aspartate <=> L-Aspartate 4-semialdehyde. Reaction R02291 (asd), as in step 2 of module M00016.
(3) L-Aspartate 4-semialdehyde <=> L-Homoserine. L-Homoserine + NAD+ <=> L-Aspartate 4-semialdehyde + NADH + H+ (R01773, EC 1.1.1.3). Catalysed by homoserine dehydrogenase: DM55_23. Alternatively: L-Homoserine + NADP+ <=> L-Aspartate 4-semialdehyde + NADPH + H+ (R01775, EC 1.1.1.3). Catalysed by homoserine dehydrogenase: DM55_23.
(4) L-Homoserine <=> O-Phospho-L-homoserine. ATP + L-Homoserine <=> ADP + O-Phospho-L-homoserine (R01771, EC 2.7.1.39). Catalysed by homoserine kinase type II: thrB (DM55_3427).
(5) O-Phospho-L-homoserine <=> L-Threonine. O-Phospho-L-homoserine + H2O <=> L-Threonine + Orthophosphate (R01466, EC 4.2.3.1). Catalysed by threonine synthase: thrC (DM55_22).

Pyrimidine deoxyribonucleotide biosynthesis, UDP => dTTP (module M00938, complete in this genome)
(1) UDP <=> dUDP. Reaction R02018 (DM55_3777, DM55_703, DM55_702), as in step 7 of module M00053.
(2) dUDP <=> dUTP. Reaction R02331 (DM55_3194), as in step 8 of module M00053.
(3) dUTP <=> dUMP. dUTP + H2O <=> dUMP + Diphosphate (R02100, EC 3.6.1.23). Catalysed by dUTP diphosphatase: dut (DM55_372).
(4) dUMP <=> dTMP. dUMP + 5,10-Methylenetetrahydrofolate <=> Dihydrofolate + dTMP (R02101, EC 2.1.1.45). Catalysed by thymidylate synthase: thyA (DM55_1881).
(5) dTMP <=> dTDP. ATP + dTMP <=> ADP + dTDP (R02094, EC 2.7.4.9). Catalysed by dTMP kinase: tmk (DM55_63).
(6) dTDP <=> dTTP. ATP + dTDP <=> ADP + dTTP (R02093, EC 2.7.4.6). Catalysed by nucleoside-diphosphate kinase: DM55_3194.

Adenine ribonucleotide degradation, AMP => Urate (module M00958, complete in this genome)
(1) AMP <=> IMP. Reaction R00181. No gene is listed for this step.
(2) IMP <=> Inosine. IMP + H2O <=> Inosine + Orthophosphate (R01126, EC 3.1.3.5). Catalysed by 5'/3'-nucleotidase: surE (DM55_3202).
(3) From the substrate of step 1: AMP <=> Adenosine. AMP + H2O <=> Adenosine + Orthophosphate (R00183, EC 3.1.3.5). Catalysed by 5'/3'-nucleotidase: surE.
(4) Adenosine <=> Inosine. Adenosine + H2O <=> Inosine + Ammonia (R01560, EC 3.5.4.4). Catalysed by purine-nucleoside/S-methyl-5'-thioadenosine phosphorylase / adenosine deaminase: DM55_3171.
(5) Inosine <=> Hypoxanthine. Inosine + Orthophosphate <=> Hypoxanthine + alpha-D-Ribose 1-phosphate (R01863, EC 2.4.2.1). Catalysed by purine-nucleoside/S-methyl-5'-thioadenosine phosphorylase / adenosine deaminase: DM55_3171.
(6) Hypoxanthine <=> Xanthine. Hypoxanthine + NAD+ + H2O <=> Xanthine + NADH + H+ (R01768, EC 1.17.1.4). Catalysed by xanthine dehydrogenase small subunit: xdhA (DM55_2410); xanthine dehydrogenase large subunit: xdhB (DM55_2411).
(7) Xanthine <=> Urate. Xanthine + NAD+ + H2O <=> Urate + NADH + H+ (R02103, EC 1.17.1.4). Catalysed by xanthine dehydrogenase small subunit: xdhA; xanthine dehydrogenase large subunit: xdhB.

Guanine ribonucleotide biosynthesis, IMP => GDP,GTP (module M00050, complete in this genome)
(1) IMP <=> Xanthosine 5'-phosphate. IMP + NAD+ + H2O <=> Xanthosine 5'-phosphate + NADH + H+ (R01130, EC 1.1.1.205). Catalysed by IMP dehydrogenase: guaB (DM55_174).
(2) Xanthosine 5'-phosphate <=> GMP. ATP + Xanthosine 5'-phosphate + Ammonia <=> AMP + Diphosphate + GMP (R01230, EC 6.3.5.2). Catalysed by GMP synthase (glutamine-hydrolysing): guaA (DM55_172), DM55_956. Alternatively: ATP + Xanthosine 5'-phosphate + L-Glutamine + H2O <=> AMP + Diphosphate + GMP + L-Glutamate (R01231, EC 6.3.5.2). Catalysed by GMP synthase (glutamine-hydrolysing): guaA, DM55_956.
(3) GMP <=> GDP. ATP + GMP <=> ADP + GDP (R00332, EC 2.7.4.8). Catalysed by guanylate kinase: gmk (DM55_2360).
(4) GDP <=> GTP. ATP + GDP <=> ADP + GTP (R00330, EC 2.7.4.6). Catalysed by nucleoside-diphosphate kinase: DM55_3194.

Pyrimidine ribonucleotide biosynthesis, UMP => UDP/UTP,CDP/CTP (module M00052, complete in this genome)
(1) UMP <=> UDP. ATP + UMP <=> ADP + UDP (R00158, EC 2.7.4.22). Catalysed by uridylate kinase: pyrH (DM55_203).
(2) UDP <=> UTP. ATP + UDP <=> ADP + UTP (R00156, EC 2.7.4.6). Catalysed by nucleoside-diphosphate kinase: DM55_3194.
(3) UTP <=> CTP. ATP + UTP + Ammonia <=> ADP + Orthophosphate + CTP (R00571, EC 6.3.4.2). Catalysed by CTP synthase: pyrG (DM55_329). Alternatively: ATP + UTP + L-Glutamine + H2O <=> ADP + Orthophosphate + CTP + L-Glutamate (R00573, EC 6.3.4.2). Catalysed by CTP synthase: pyrG.
(4) CTP <=> CDP. ATP + CDP <=> ADP + CTP (R00570, EC 2.7.4.6). Catalysed by nucleoside-diphosphate kinase: DM55_3194.

ADP-LDmanHep biosynthesis, sedoheptulose-7P => ADP-LDmanHep (module M00064, complete in this genome)
(1) Sedoheptulose 7-phosphate <=> D-glycero-beta-D-manno-Heptose 7-phosphate (R05645, EC 5.3.1.28). Catalysed by D-sedoheptulose 7-phosphate isomerase: DM55_1109, gmhA (DM55_1489).
(2) D-glycero-beta-D-manno-Heptose 7-phosphate <=> D-glycero-beta-D-manno-Heptose 1,7-bisphosphate. ATP + D-glycero-beta-D-manno-Heptose 7-phosphate <=> ADP + D-glycero-beta-D-manno-Heptose 1,7-bisphosphate (R05646, EC 2.7.1.167). Catalysed by D-glycero-beta-D-manno-heptose-7-phosphate kinase: rfaE (DM55_1838).
(3) D-glycero-beta-D-manno-Heptose 1,7-bisphosphate <=> D-glycero-beta-D-manno-Heptose 1-phosphate. D-glycero-beta-D-manno-Heptose 1,7-bisphosphate + H2O <=> D-glycero-beta-D-manno-Heptose 1-phosphate + Orthophosphate (R05647, EC 3.1.3.82). Catalysed by D-glycero-D-manno-heptose 1,7-bisphosphate phosphatase: gmhB (DM55_1491), DM55_1618, DM55_3804.
(4) D-glycero-beta-D-manno-Heptose 1-phosphate <=> ADP-D-glycero-beta-D-manno-heptose. ATP + D-glycero-beta-D-manno-Heptose 1-phosphate <=> Diphosphate + ADP-D-glycero-beta-D-manno-heptose (R05644, EC 2.7.7.70). Catalysed by D-glycero-beta-D-manno-heptose 1-phosphate adenylyltransferase: rfaE (DM55_768).
(5) ADP-D-glycero-beta-D-manno-heptose <=> ADP-L-glycero-beta-D-manno-heptose (R05176, EC 5.1.3.20). Catalysed by ADP-L-glycero-D-manno-heptose 6-epimerase: rfaD (DM55_1839).

Tyrosine degradation, tyrosine => homogentisate (module M00044, complete in this genome)
(1) L-Tyrosine <=> 3-(4-Hydroxyphenyl)pyruvate. L-Tyrosine + 2-Oxoglutarate <=> 3-(4-Hydroxyphenyl)pyruvate + L-Glutamate (R00734, EC 2.6.1.57, 2.6.1.9). Catalysed by histidinol-phosphate aminotransferase: hisC; aromatic-amino-acid transaminase: DM55_4139, tyrB (DM55_4765).
(2) 3-(4-Hydroxyphenyl)pyruvate <=> Homogentisate. 3-(4-Hydroxyphenyl)pyruvate + Oxygen <=> Homogentisate + CO2 (R02521, EC 1.13.11.27). Catalysed by 4-hydroxyphenylpyruvate dioxygenase: hppD (DM55_1367).
(3) Homogentisate <=> 4-Maleylacetoacetate. Homogentisate + Oxygen <=> 4-Maleylacetoacetate (R02519, EC 1.13.11.5). Catalysed by homogentisate 1,2-dioxygenase: hmgA (DM55_2399).
(4) 4-Maleylacetoacetate <=> 4-Fumarylacetoacetate (R03181, EC 5.2.1.2). Catalysed by maleylacetoacetate isomerase: maiA (DM55_1067).
(5) 4-Fumarylacetoacetate <=> Acetoacetate + Fumarate. Acetoacetate + Fumarate <=> 4-Fumarylacetoacetate + H2O (R01364, EC 3.7.1.2). Catalysed by fumarylacetoacetase: fahA (DM55_2400); fumarylacetoacetate (FAA) hydrolase: DM55_762.

Histidine degradation, histidine => N-formiminoglutamate => glutamate (module M00045, complete in this genome)
(1) L-Histidine <=> Urocanate. L-Histidine <=> Urocanate + Ammonia (R01168, EC 4.3.1.3). Catalysed by histidine ammonia-lyase: hutH (DM55_2011).
(2) Urocanate <=> 4-Imidazolone-5-propanoate. 4-Imidazolone-5-propanoate <=> Urocanate + H2O (R02914, EC 4.2.1.49). Catalysed by urocanate hydratase: hutU (DM55_2013).
(3) 4-Imidazolone-5-propanoate <=> N-Formimino-L-glutamate. 4-Imidazolone-5-propanoate + H2O <=> N-Formimino-L-glutamate (R02288, EC 3.5.2.7). Catalysed by imidazolonepropionase: hutI (DM55_2015).
(4) N-Formimino-L-glutamate <=> N-Formyl-L-glutamate. N-Formimino-L-glutamate + H2O <=> N-Formyl-L-glutamate + Ammonia (R02286, EC 3.5.3.13). Catalysed by formimidoylglutamate deiminase: hutF (DM55_2016).
(5) N-Formyl-L-glutamate <=> L-Glutamate. N-Formyl-L-glutamate + H2O <=> Formate + L-Glutamate (R00525, EC 3.5.1.68). Catalysed by N-formylglutamate deformylase: hutG (DM55_2017).

Pantothenate biosynthesis, valine/L-aspartate => pantothenate (module M00119, complete in this genome)
(1) L-Valine <=> 3-Methyl-2-oxobutanoic acid. Reaction R01214 (ilvE), as in step 5 of module M00019.
(2) 3-Methyl-2-oxobutanoic acid <=> 2-Dehydropantoate. 5,10-Methylenetetrahydrofolate + 3-Methyl-2-oxobutanoic acid + H2O <=> Tetrahydrofolate + 2-Dehydropantoate (R01226, EC 2.1.2.11). Catalysed by 3-methyl-2-oxobutanoate hydroxymethyltransferase: panB (DM55_1460).
(3) 2-Dehydropantoate <=> (R)-Pantoate. (R)-Pantoate + NADP+ <=> 2-Dehydropantoate + NADPH + H+ (R02472, EC 1.1.1.169). Catalysed by 2-dehydropantoate 2-reductase: DM55_102, DM55_1512, DM55_1743.
(4) New starting compound: L-Aspartate <=> beta-Alanine. L-Aspartate <=> beta-Alanine + CO2 (R00489, EC 4.1.1.11). Catalysed by aspartate 1-decarboxylase: panD (DM55_2060).
(5) (R)-Pantoate + beta-Alanine <=> Pantothenate. ATP + (R)-Pantoate + beta-Alanine <=> AMP + Diphosphate + Pantothenate (R02473, EC 6.3.2.1). Catalysed by pantoate--beta-alanine ligase: panC (DM55_2061).

Pentose phosphate pathway, non-oxidative phase, fructose-6P => ribose-5P (module M00007, complete in this genome)
(1) D-Fructose 6-phosphate + D-Glyceraldehyde 3-phosphate <=> D-Erythrose 4-phosphate + D-Xylulose 5-phosphate (R01067, EC 2.2.1.1). Catalysed by transketolase: DM55_273, DM55_274, tkt (DM55_663).
(2) D-Erythrose 4-phosphate + D-Fructose 6-phosphate <=> Sedoheptulose 7-phosphate + D-Glyceraldehyde 3-phosphate. Sedoheptulose 7-phosphate + D-Glyceraldehyde 3-phosphate <=> D-Erythrose 4-phosphate + D-Fructose 6-phosphate (R08575, EC 2.2.1.2). Catalysed by transaldolase: DM55_2502.
(3) Sedoheptulose 7-phosphate + D-Glyceraldehyde 3-phosphate <=> D-Ribose 5-phosphate + D-Xylulose 5-phosphate (R01641, EC 2.2.1.1). Catalysed by transketolase: DM55_273, DM55_274, tkt.
(4) D-Xylulose 5-phosphate <=> D-Ribulose 5-phosphate. D-Ribulose 5-phosphate <=> D-Xylulose 5-phosphate (R01529, EC 5.1.3.1). Catalysed by ribulose-phosphate 3-epimerase: rpe (DM55_4116).
(5) D-Ribulose 5-phosphate <=> D-Ribose 5-phosphate. D-Ribose 5-phosphate <=> D-Ribulose 5-phosphate (R01056, EC 5.3.1.6). Catalysed by ribose 5-phosphate isomerase A: rpiA (DM55_3110); ribose 5-phosphate isomerase B: rpiB (DM55_3967).

Coenzyme A biosynthesis, pantothenate => CoA (module M00120, complete in this genome)
(1) Pantothenate <=> D-4'-Phosphopantothenate. ATP + Pantothenate <=> ADP + D-4'-Phosphopantothenate (R03018, EC 2.7.1.33). Catalysed by type III pantothenate kinase: coaX (DM55_770).
(2) D-4'-Phosphopantothenate <=> (R)-4'-Phosphopantothenoyl-L-cysteine. CTP + D-4'-Phosphopantothenate + L-Cysteine <=> CMP + Diphosphate + (R)-4'-Phosphopantothenoyl-L-cysteine (R04231, EC 6.3.2.5). Catalysed by phosphopantothenoylcysteine decarboxylase / phosphopantothenate---cysteine ligase: coaBC (DM55_371).
(3) (R)-4'-Phosphopantothenoyl-L-cysteine <=> Pantetheine 4'-phosphate. (R)-4'-Phosphopantothenoyl-L-cysteine <=> Pantetheine 4'-phosphate + CO2 (R03269, EC 4.1.1.36). Catalysed by phosphopantothenoylcysteine decarboxylase / phosphopantothenate---cysteine ligase: coaBC.
(4) Pantetheine 4'-phosphate <=> Dephospho-CoA. ATP + Pantetheine 4'-phosphate <=> Diphosphate + Dephospho-CoA (R03035, EC 2.7.7.3). Catalysed by pantetheine-phosphate adenylyltransferase: coaD (DM55_1070).
(5) Dephospho-CoA <=> CoA. ATP + Dephospho-CoA <=> ADP + CoA (R00130, EC 2.7.1.24). Catalysed by dephospho-CoA kinase: coaE (DM55_730).

Biotin biosynthesis, pimeloyl-ACP/CoA => biotin (module M00123, complete in this genome)
(1) Pimeloyl-[acyl-carrier protein] <=> 8-Amino-7-oxononanoate. Pimeloyl-[acyl-carrier protein] + L-Alanine <=> 8-Amino-7-oxononanoate + Acyl-carrier protein + CO2 (R10124, EC 2.3.1.47). Catalysed by 8-amino-7-oxononanoate synthase: bioF (DM55_600).
(2) New starting compound: Pimeloyl-CoA <=> 8-Amino-7-oxononanoate. Pimeloyl-CoA + L-Alanine <=> 8-Amino-7-oxononanoate + CoA + CO2 (R03210, EC 2.3.1.47). Catalysed by 8-amino-7-oxononanoate synthase: bioF.
(3) 8-Amino-7-oxononanoate <=> 7,8-Diaminononanoate. S-Adenosyl-L-methionine + 8-Amino-7-oxononanoate <=> S-Adenosyl-4-methylthio-2-oxobutanoate + 7,8-Diaminononanoate (R03231, EC 2.6.1.62). Catalysed by adenosylmethionine---8-amino-7-oxononanoate aminotransferase: bioA (DM55_601).
(4) 7,8-Diaminononanoate <=> Dethiobiotin. ATP + 7,8-Diaminononanoate + CO2 <=> ADP + Orthophosphate + Dethiobiotin (R03182, EC 6.3.3.3). Catalysed by dethiobiotin synthetase: bioD (DM55_599).
(5) Dethiobiotin <=> Biotin. Dethiobiotin + Sulfur donor + 2 S-Adenosyl-L-methionine + 2 e- + 2 H+ <=> Biotin + 2 L-Methionine + 2 5'-Deoxyadenosine (R01078, EC 2.8.1.6). Catalysed by biotin synthase: bioB (DM55_598).

Homoprotocatechuate degradation, homoprotocatechuate => 2-oxohept-3-enedioate (module M00533, complete in this genome)
(1) 3,4-Dihydroxyphenylacetate <=> 2-Hydroxy-5-carboxymethylmuconate semialdehyde. 3,4-Dihydroxyphenylacetate + Oxygen <=> 2-Hydroxy-5-carboxymethylmuconate semialdehyde (R03303, EC 1.13.11.15). Catalysed by 3,4-dihydroxyphenylacetate 2,3-dioxygenase: hpaD (DM55_4411).
(2) 2-Hydroxy-5-carboxymethylmuconate semialdehyde <=> 5-Carboxymethyl-2-hydroxymuconate. 2-Hydroxy-5-carboxymethylmuconate semialdehyde + NAD+ + H2O <=> 5-Carboxymethyl-2-hydroxymuconate + NADH + H+ (R04418, EC 1.2.1.60). Catalysed by 5-carboxymethyl-2-hydroxymuconic-semialdehyde dehydrogenase: hpaE (DM55_4410).
(3) 5-Carboxymethyl-2-hydroxymuconate <=> 5-Carboxy-2-oxohept-3-enedioate (R04379, EC 5.3.3.10). Catalysed by 5-carboxymethyl-2-hydroxymuconate isomerase: DM55_4412.
(4) 5-Carboxy-2-oxohept-3-enedioate <=> 2-Hydroxyhepta-2,4-dienedioate. 5-Carboxy-2-oxohept-3-enedioate <=> 2-Hydroxyhepta-2,4-dienedioate + CO2 (R04380, EC 4.1.1.68). Catalysed by 5-oxopent-3-ene-1,2,5-tricarboxylate decarboxylase / 2-hydroxyhepta-2,4-diene-1,7-dioate isomerase: hpaG (DM55_4408), hpaG (DM55_4409).
(5) 2-Hydroxyhepta-2,4-dienedioate <=> 2-Oxohept-3-enedioate. 2-Oxohept-3-enedioate <=> 2-Hydroxyhepta-2,4-dienedioate (R04134, EC 5.3.3.-). Catalysed by 5-oxopent-3-ene-1,2,5-tricarboxylate decarboxylase / 2-hydroxyhepta-2,4-diene-1,7-dioate isomerase: hpaG.

Galactonate degradation, De Ley-Doudoroff pathway, galactonate => glycerate-3P (module M00552, complete in this genome)
(1) D-Galactonate <=> 2-Dehydro-3-deoxy-D-galactonate. D-Galactonate <=> 2-Dehydro-3-deoxy-D-galactonate + H2O (R03033, EC 4.2.1.6). Catalysed by galactonate dehydratase: DM55_1652.
(2) 2-Dehydro-3-deoxy-D-galactonate <=> 2-Dehydro-3-deoxy-6-phospho-D-galactonate. ATP + 2-Dehydro-3-deoxy-D-galactonate <=> ADP + 2-Dehydro-3-deoxy-6-phospho-D-galactonate (R03387, EC 2.7.1.58). Catalysed by 2-dehydro-3-deoxygalactonokinase: DM55_681.
(3) 2-Dehydro-3-deoxy-6-phospho-D-galactonate <=> D-Glyceraldehyde 3-phosphate. 2-Dehydro-3-deoxy-6-phospho-D-galactonate <=> Pyruvate + D-Glyceraldehyde 3-phosphate (R01064, EC 4.1.2.21). Catalysed by 2-dehydro-3-deoxyphosphogalactonate aldolase: DM55_680.
(4) D-Glyceraldehyde 3-phosphate <=> 3-Phospho-D-glyceroyl phosphate. Reaction R01061 (gap), as in step 6 of module M00001.
(5) 3-Phospho-D-glyceroyl phosphate <=> 3-Phospho-D-glycerate. Reaction R01512 (DM55_1690), as in step 7 of module M00001.

Arginine succinyltransferase pathway, arginine => glutamate (module M00879, complete in this genome)
(1) L-Arginine <=> N2-Succinyl-L-arginine. Succinyl-CoA + L-Arginine <=> CoA + N2-Succinyl-L-arginine (R00832, EC 2.3.1.109). Catalysed by arginine N-succinyltransferase: aruF (DM55_1966), astA (DM55_1967).
(2) N2-Succinyl-L-arginine <=> N2-Succinyl-L-ornithine. N2-Succinyl-L-arginine + 2 H2O <=> N2-Succinyl-L-ornithine + CO2 + 2 Ammonia (R04189, EC 3.5.3.23). Catalysed by succinylarginine dihydrolase: astB (DM55_1969).
(3) N2-Succinyl-L-ornithine <=> N-Succinyl-L-glutamate 5-semialdehyde. N2-Succinyl-L-ornithine + 2-Oxoglutarate <=> N-Succinyl-L-glutamate 5-semialdehyde + L-Glutamate (R04217, EC 2.6.1.81). Catalysed by succinylornithine aminotransferase: astC (DM55_1965).
(4) N-Succinyl-L-glutamate 5-semialdehyde <=> N-Succinyl-L-glutamate. N-Succinyl-L-glutamate 5-semialdehyde + NAD+ + H2O <=> N-Succinyl-L-glutamate + NADH + H+ (R05049, EC 1.2.1.71). Catalysed by succinylglutamic semialdehyde dehydrogenase: astD (DM55_1968).
(5) N-Succinyl-L-glutamate <=> L-Glutamate. N-Succinyl-L-glutamate + H2O <=> L-Glutamate + Succinate (R00411, EC 3.5.1.96). Catalysed by succinylglutamate desuccinylase: astE (DM55_1970).

Molybdenum cofactor biosynthesis, GTP => molybdenum cofactor (module M00880, complete in this genome)
(1) GTP <=> (8S)-3',8-Cyclo-7,8-dihydroguanosine 5'-triphosphate. GTP + S-Adenosyl-L-methionine + Reduced acceptor <=> (8S)-3',8-Cyclo-7,8-dihydroguanosine 5'-triphosphate + 5'-Deoxyadenosine + L-Methionine + Acceptor (R09394, EC 4.1.99.22). Catalysed by GTP 3',8-cyclase: moaA (DM55_1907), DM55_260.
(2) (8S)-3',8-Cyclo-7,8-dihydroguanosine 5'-triphosphate <=> Precursor Z. (8S)-3',8-Cyclo-7,8-dihydroguanosine 5'-triphosphate + H2O <=> Precursor Z + Diphosphate (R11372, EC 4.6.1.17). Catalysed by cyclic pyranopterin monophosphate synthase: moaC (DM55_1680).
